Ubiquinone and other terpenoid-quinone biosynthesis in Streptococcus pneumoniae GA07643
Subsystem of AGORA2 Streptococcus pneumoniae GA07643, a genome-scale metabolic model of Streptococcus pneumoniae GA07643, version 2.01. It holds 21 reactions and 1 gene.

1. oxidoreductase, EC 1.14.13.-
   2-Octaprenyl-3-methyl-6-methoxy-1,4-benzoquinone + NADPH + O2 → H2O + NADP+ + 2-Octaprenyl-3-methyl-5-hydroxy-6-methoxy-1,4-benzoquinone  (cytosol)

2. 3-demethylubiquinone-9 3-o-methyltransferase, EC 2.1.1.64
   S-Adenosyl-L-methionine + 2-Octaprenyl-3-methyl-5-hydroxy-6-methoxy-1,4-benzoquinone ⇌ S-Adenosyl-L-homocysteine + Ubiquinone-8  (cytosol)

3. S-adenosylmethione:2-demthylmenaquinone methyltransferase (menaquinone 7), reversed, EC 2.1.1.163
   S-Adenosyl-L-homocysteine + H+ + Menaquinone 7 → 2-Demethylmenaquinone 7 + S-Adenosyl-L-methionine  (cytosol)

4. 1,4-dihydroxy-2-naphthoate polyprenyltransferase, EC 2.5.1.74
   2-Demethylmenaquinone 7 + CO2 + NADH + Diphosphate → 1,4-Dihydroxy-2-naphthoate + all-trans-Heptaprenyl diphosphate + NAD+  (cytosol)

5. 1,4-dihydroxy-2-naphthoate octaprenyltransferase, EC 2.5.1.74
   1,4-Dihydroxy-2-naphthoate + H+ + all-trans-Octaprenyl diphosphate → 2-Demethylmenaquinol 8 + CO2 + Diphosphate  (cytosol)

6. S-adenosylmethione:2-demthylmenaquinone methyltransferase (menaquinone 8)
   2-Demethylmenaquinone 8 + S-Adenosyl-L-methionine ⇌ S-Adenosyl-L-homocysteine + H+ + Menaquinone 8  (cytosol)
   Genes: 760755.3.1527.peg

7. 3-Dimethylubiquinonol 3-methyltransferase, EC 2.1.1.64
   2-Octaprenyl-3-methyl-5-hydroxy-6-methoxy-1,4-benzoquinol + S-Adenosyl-L-methionine → S-Adenosyl-L-homocysteine + H+ + Ubiquinol-8  (cytosol)

8. 2-octaprenyl-6-hydroxyphenol methylase, EC 2.1.1.222, 2.1.1.64
   2-Octaprenyl-6-hydroxyphenol + S-Adenosyl-L-methionine → 2-Octaprenyl-6-methoxyphenol + S-Adenosyl-L-homocysteine + H+  (cytosol)

9. 2-octaprenyl-6-methoxyphenol hydroxylase, EC 1.14.13.-
   2-Octaprenyl-6-methoxyphenol + O2 → 2-Octaprenyl-6-methoxy-1,4-benzoquinone + H2O  (cytosol)

10. 2-octaprenyl-6-methoxyphenol hydroxylase (anaerobic), EC 1.14.13.-
   2-Octaprenyl-6-methoxyphenol + 2 ATP + 3 H2O + NAD+ → 2-Octaprenyl-6-methoxy-1,4-benzoquinol + 2 ADP + 3 H+ + NADH + 2 phosphate  (cytosol)

11. 2-Octaprenyl-6-methoxy-benzoquinol methylase, EC 2.1.1.201
   2-Octaprenyl-6-methoxy-1,4-benzoquinol + S-Adenosyl-L-methionine → 2-Octaprenyl-3-methyl-6-methoxy- 1,4-benzoquinol + S-Adenosyl-L-homocysteine + H+  (cytosol)

12. 2-Octaprenyl-3-methyl-6-methoxy-1,4-benzoquinol hydroxylase (anaerobic), EC 1.14.13.-
   2-Octaprenyl-3-methyl-6-methoxy- 1,4-benzoquinol + 2 ATP + 3 H2O + NAD+ → 2-Octaprenyl-3-methyl-5-hydroxy-6-methoxy-1,4-benzoquinol + 2 ADP + 3 H+ + NADH + 2 phosphate  (cytosol)

13. Chorismate pyruvate lyase, EC 4.1.3.40
   chorismate → 4-hydroxybenzoate + Pyruvate  (cytosol)

14. Hydroxybenzoate octaprenyltransferase, EC 2.5.1.39
   4-hydroxybenzoate + all-trans-Octaprenyl diphosphate → 3-Octaprenyl-4-hydroxybenzoate + Diphosphate  (cytosol)

15. Octaprenyl-hydroxybenzoate decarboxylase, EC 4.1.1.-
   3-Octaprenyl-4-hydroxybenzoate + H+ → 2-Octaprenylphenol + CO2  (cytosol)

16. 2-Octaprenylphenol hydroxylase (anaerobic)
   2-Octaprenylphenol + 2 ATP + 3 H2O + NAD+ → 2-Octaprenyl-6-hydroxyphenol + 2 ADP + 3 H+ + NADH + 2 phosphate  (cytosol)

17. 2 succinyl 6 hydroxy 2 4 cyclohexadiene 1 carboxylate synthase, EC 4.2.99.20, 2.2.1.9
   2-Oxoglutarate + H+ + Isochorismate ⇌ 2-Succinyl-6-hydroxy-2,4-cyclohexadiene-1-carboxylate + CO2 + Pyruvate  (cytosol)

18. O-succinylbenzoate-CoA synthase, EC 4.2.1.-
   2-Succinyl-6-hydroxy-2,4-cyclohexadiene-1-carboxylate → H2O + o-Succinylbenzoate  (cytosol)

19. o-succinylbenzoate-CoA ligase, EC 6.2.1.26
   ATP + CoA + o-Succinylbenzoate → AMP + Diphosphate + O-Succinylbenzoyl-CoA  (cytosol)

20. naphthoate synthase, EC 4.1.3.36
   O-Succinylbenzoyl-CoA → CoA + 1,4-Dihydroxy-2-naphthoate  (cytosol)

21. isochorismate synthase, EC 5.4.99.6
   chorismate ⇌ Isochorismate  (cytosol)